One subsystem of SRR9206423.asm1 (Gibbons-Lab/2021_microbiome_course_data), a genome-scale metabolic model of an organism or community that the file does not name: 21 reactions and 28 genes.
The model file names no subsystems; reactions are grouped by the subsystem or pathway that their identifiers have in BiGG, VMH, KEGG or MetaCyc, so a group may be only a fragment of its pathway.

1. 3-deoxy-D-arabino-heptulosonate 7-phosphate synthetase, EC 2.5.1.54
   D-Erythrose 4-phosphate + H2O + Phosphoenolpyruvate -> 2-Dehydro-3-deoxy-D-arabino-heptonate 7-phosphate + Phosphate  (cytosol)
   Genes: k141_52_22

2. 3-dehydroquinate synthase, EC 4.2.3.4
   2-Dehydro-3-deoxy-D-arabino-heptonate 7-phosphate -> 3-Dehydroquinate + Phosphate  (cytosol)
   Genes: k141_70_91 or k141_97_30

3. 3-dehydroquinate dehydratase, irreversible, EC 4.2.1.10
   3-Dehydroquinate -> 3-Dehydroshikimate + H2O  (cytosol)
   Genes: k141_129_84 or k141_136_19 or k141_97_30

4. Shikimate dehydrogenase, EC 1.1.1.25, 1.1.1.282
   3-Dehydroshikimate + H+ + NADPH <-> NADP+ + Shikimate  (cytosol)
   Genes: k141_15_123 or k141_97_30

5. Shikimate kinase, EC 2.7.1.71
   ATP + Shikimate -> ADP + H+ + Shikimate 5-phosphate  (cytosol)
   Genes: k141_133_25 or k141_70_91 or k141_97_30

6. 3-phosphoshikimate 1-carboxyvinyltransferase, EC 2.5.1.19
   Phosphoenolpyruvate + Shikimate 5-phosphate <-> 5-O-(1-Carboxyvinyl)-3-phosphoshikimate + Phosphate  (cytosol)
   Genes: k141_97_30

7. Chorismate synthase, EC 4.2.3.5
   5-O-(1-Carboxyvinyl)-3-phosphoshikimate -> Chorismate + Phosphate  (cytosol)
   Genes: k141_137_250

8. Anthranilate synthase, EC 4.1.3.27
   Chorismate + L-Glutamine -> Anthranilate + L-Glutamate + H+ + Pyruvate  (cytosol)
   Genes: k141_11_5 or k141_11_6 or (k141_11_5 and k141_11_6) or (k141_11_5 and k141_11_7)

9. Anthranilate phosphoribosyltransferase, EC 2.4.2.18
   Anthranilate + 5-Phospho-alpha-D-ribose 1-diphosphate -> Diphosphate + N-(5-Phospho-D-ribosyl)anthranilate  (cytosol)
   Genes: k141_11_5 or k141_11_6 or k141_11_7

10. Phosphoribosylanthranilate isomerase (irreversible), EC 5.3.1.24
   N-(5-Phospho-D-ribosyl)anthranilate -> 1-(2-Carboxyphenylamino)-1-deoxy-D-ribulose 5-phosphate  (cytosol)
   Genes: k141_11_8 or k141_11_9 or k141_43_132

11. Indole-3-glycerol-phosphate synthase, EC 4.1.1.48
   1-(2-Carboxyphenylamino)-1-deoxy-D-ribulose 5-phosphate + H+ -> C'-(3-Indolyl)-glycerol 3-phosphate + CO2 + H2O  (cytosol)
   Genes: k141_11_6 or k141_11_8

12. Tryptophan synthase (indoleglycerol phosphate), EC 4.2.1.20
   C'-(3-Indolyl)-glycerol 3-phosphate + L-Serine -> Glyceraldehyde 3-phosphate + H2O + L-Tryptophan  (cytosol)
   Genes: k141_11_10 or k141_11_4 or (k141_11_10 and k141_11_4) or (k141_11_10 and k141_15_4) or (k141_11_10 and k141_11_4 and k141_15_4)

13. Tryptophanase (L-tryptophan), EC 4.1.99.1
   H2O + L-Tryptophan <-> Indole + Ammonium + Pyruvate  (cytosol)
   Genes: k141_43_17

14. Tryptophan synthase (indole), EC 4.2.1.122, 4.2.1.20
   Indole + L-Serine -> H2O + L-Tryptophan  (cytosol)
   Genes: k141_11_4 or k141_15_4 or (k141_11_10 and k141_11_4)

15. Tryptophan synthase (indoleglycerol phosphate), EC 4.1.2.8, 4.2.1.20
   C'-(3-Indolyl)-glycerol 3-phosphate -> Glyceraldehyde 3-phosphate + Indole  (cytosol)
   Genes: k141_11_10 or k141_11_4 or (k141_11_10 and k141_11_4)

16. Phenylalanine transaminase, EC 2.6.1.1, 2.6.1.5, 2.6.1.57, 2.6.1.9
   2-Oxoglutarate + L-Phenylalanine <-> L-Glutamate + Phenylpyruvate  (cytosol)
   Genes: k141_125_32 or k141_133_42 or k141_16_11 or k141_43_33 or k141_49_11 or k141_52_21 or k141_79_62 or k141_81_73

17. Tyrosine transaminase, EC 2.6.1.1, 2.6.1.5, 2.6.1.57, 2.6.1.9
   2-Oxoglutarate + L-Tyrosine <-> 3-(4-Hydroxyphenyl)pyruvate + L-Glutamate  (cytosol)
   Genes: k141_125_32 or k141_133_42 or k141_16_11 or k141_43_33 or k141_49_11 or k141_52_21 or k141_79_62 or k141_81_73

18. Tyrosine transaminase  irreversible, EC 2.6.1.1, 2.6.1.5, 2.6.1.57, 2.6.1.9
   3-(4-Hydroxyphenyl)pyruvate + L-Glutamate -> 2-Oxoglutarate + L-Tyrosine  (cytosol)
   Genes: k141_16_11 or k141_79_62

19. Chorismate mutase, EC 5.4.99.5
   Chorismate -> Prephenate  (cytosol)
   Genes: k141_52_20 or k141_52_22 or k141_52_23

20. Prephenate dehydrogenase, EC 1.3.1.12
   NAD+ + Prephenate -> 3-(4-Hydroxyphenyl)pyruvate + CO2 + NADH  (cytosol)
   Genes: k141_52_23

21. Prephenate dehydratase, EC 4.2.1.51, 4.2.1.91
   H+ + Prephenate -> CO2 + H2O + Phenylpyruvate  (cytosol)
   Genes: k141_52_20

Genes: k141_11_5, k141_11_6, k141_11_7, k141_52_20, k141_52_22, k141_52_23, k141_137_250, k141_70_91, k141_97_30, k141_129_84, k141_136_19, k141_11_8, k141_125_32, k141_133_42, k141_16_11, k141_43_33, k141_49_11, k141_52_21, k141_79_62, k141_81_73, k141_11_9, k141_43_132, k141_15_123, k141_133_25, k141_43_17, k141_11_10, k141_11_4, k141_15_4

Subsystem: Tyrosine, Tryptophan, and Phenylalanine Metabolism